N-glycan degradation in Escherichia coli KTE216
Subsystem of AGORA2 Escherichia coli KTE216, a genome-scale metabolic model of Escherichia coli KTE216, version 2.01. It holds 8 reactions and 8 genes.

1. CMP-N-acetylneuraminate:alpha-N-acetylneuraminyl-2,3-beta-D-galactoside alpha-2,8-N-acetylneuraminyltransferase
   CMP-N-acetyl-beta-neuraminate(2-) + alpha-N-acetylneuraminosyl-(2->3)-beta-D-galactosyl-(1->4)-beta-D-glucosylceramide(1-) <=> CMP + GD3 + H+  (cytosol)
   Genes: A177_RS15510 or WP_000347219.1

2. CMP-N-acetylneuraminate:alpha-N-acetylneuraminyl-2,3-beta-D-galactoside alpha-2,8-N-acetylneuraminyltransferase
   alpha-N-Acetylneuraminyl-2,3-beta-D-galactosyl-R + CMP-N-acetyl-beta-neuraminate(2-) <=> alpha-N-Acetylneuraminyl-2,8-alpha-N-acetylneuraminyl-2,3-beta-D- galactosyl-R + CMP + H+  (cytosol)
   Genes: A177_RS15510 or WP_000347219.1

3. Acylneuraminyl hydrolase
   N-acetylneuraminate + GT1b <=> GQ1 + H2O  (cytosol)
   Genes: WP_000871487.1

4. Acylneuraminyl hydrolase
   N-acetylneuraminate + D-galactosyl-N-acylsphingosine + H+ <=> N-Acetylneuraminyl-Galactosylceramide + H2O  (cytosol)
   Genes: WP_000871487.1

5. beta-L-galactose-1-phosphate phosphohydrolase
   D-galactopyranose 1-phosphate + H2O <=> L-Galactose + phosphate  (cytosol)
   Genes: WP_001296149.1

6. Dolichyl-beta-D-mannosyl-phosphate dolichylphosphohydrolase
   Dolichyl phosphate D-mannose, human liver homolog + 10 H2O <=> dolichyl phosphate(2-) + 10 H+ + 10 D-Mannose  (cytosol)
   Genes: WP_001296506.1

7. D-Galactosyl-N-acetyl-D-galactosaminyl-(N-acetylneuraminyl)-D- galactosyl-D-glucosylceramide galactohydrolase
   ganglioside GM1 + H2O <=> N-Acetyl-D-galactosaminyl-1,4-beta-N-acetylneuraminyl-2,3-alpha-D- galactosyl-1,4-beta-D-glucosylceramide + D-Galactose  (cytosol)
   Genes: A177_RS15835

8. UDP-alpha-D-galactose:D-galactosyl-(1->4)-beta-D-glucosyl-R 3-beta-galactosyltransferase
   D-Galactosyl-1,4-beta-D-glucosyl-R + UDP-D-galactose(2-) <=> D-Galactosyl-1,3-beta-D-galactosyl-1,4-beta-D-glucosyl-R + H+ + UDP  (cytosol)
   Genes: A177_RS16430 or WP_000139678.1